Terpenoid backbone biosynthesis in Wolbachia pipientis subsp. Culex pipiens (strain wPip)
Subsystem of Path2Models BMID000000141647, a genome-scale metabolic model of Wolbachia pipientis subsp. Culex pipiens (strain wPip). It holds 15 reactions and 15 genes.
The model assigns no subsystems; reactions are grouped by the KEGG pathway of their KEGG reaction, so a group may be only a fragment of its pathway. Arrows are two-way because the pipeline did not curate directions.

1. ATP:4-(Cytidine 5'-diphospho)-2-C-methyl-D-erythritol 2-phosphotransferase (MNXR1102_i), EC 2.7.1.148
   H(+) + 4-CDP-2-C-methyl-D-erythritol 2-phosphate + ADP <-> 4-CDP-2-C-methyl-D-erythritol(2-) + ATP  (intracellular)
   Genes: WPa_0174 or MetaCyc_GHSW_176_MONOMER

2. CTP: 2-C-Methyl-D-erythritol 4-phosphate cytidylyltransferase (MNXR3483_i), EC 2.7.7.60
   H(+) + diphosphate(3-) + 4-CDP-2-C-methyl-D-erythritol(2-) <-> H(+) + 2-C-methyl-D-erythritol 4-phosphate(2-) + CTP(3-)  (intracellular)
   Genes: WPa_0969

3. 1-Deoxy-D-xylulose-5-phosphate isomeroreductase (MNXR1818_i), EC 1.1.1.267
   H(+) + NADPH + 1-deoxy-D-xylulose 5-phosphate(2-) <-> 2-C-methyl-D-erythritol 4-phosphate(2-) + NADP(+)  (intracellular)
   Genes: WPa_0113 or MetaCyc_GHSW_114_MONOMER

4. dimethyallyl diphosphate:NADP+ oxidoreductase (MNXR57608_i), EC 1.17.1.2
   Dimethylallyl diphosphate + H2O + NADP(+) <-> H(+) + NADPH + 1-hydroxy-2-methyl-2-(E)-butenyl 4-diphosphate  (intracellular)
   Genes: WPa_0811 or MetaCyc_GHSW_826_MONOMER

5. (E)-4-hydroxy-3-methylbut-2-en-1-yl-diphosphate:oxidized ferredoxin oxidoreductase (hydrating) (MNXR57061_i), EC 1.17.7.1
   H(+) + 2-C-methyl-D-erythritol 2,4-cyclic diphosphate(2-) + 2 reduced ferredoxin <-> 2 oxidized ferredoxin + H2O + 1-hydroxy-2-methyl-2-(E)-butenyl 4-diphosphate  (intracellular)
   Genes: WPa_0196 or MetaCyc_GHSW_198_MONOMER

6. R08210 (MNXR55241_i), EC 1.17.1.2
   Dimethylallyl diphosphate + H2O + NAD(+) <-> H(+) + NADH(2-) + 1-hydroxy-2-methyl-2-(E)-butenyl 4-diphosphate  (intracellular)
   Genes: WPa_0811

7. isopentenyl-diphosphate:NAD(P)+ oxidoreductase (MNXR57060_i), EC 1.17.1.2
   H2O + NADP(+) + Isopentenyl diphosphate <-> H(+) + NADPH + 1-hydroxy-2-methyl-2-(E)-butenyl 4-diphosphate  (intracellular)
   Genes: WPa_0811 or MetaCyc_GHSW_826_MONOMER

8. isopentenyl-diphosphate:NAD+ oxidoreductase (MNXR55660_i), EC 1.17.1.2
   H2O + NAD(+) + Isopentenyl diphosphate <-> H(+) + NADH(2-) + 1-hydroxy-2-methyl-2-(E)-butenyl 4-diphosphate  (intracellular)
   Genes: WPa_0811

9. 2-Phospho-4-(cytidine 5'-diphospho)-2-C-methyl-D-erythritol CMP-lyase (cyclizing) (MNXR3474_i), EC 4.6.1.12
   4-CDP-2-C-methyl-D-erythritol 2-phosphate <-> 2-C-methyl-D-erythritol 2,4-cyclic diphosphate(2-) + CMP  (intracellular)
   Genes: WPa_0969

10. Isopentenyl-diphosphate delta3-delta2-isomerase (MNXR55657_i), EC 5.3.3.2
   Dimethylallyl diphosphate <-> Isopentenyl diphosphate  (intracellular)

11. GPPSYN-RXN (MNXR55238_i), EC 2.5.1.1, 2.5.1.10, 2.5.1.29
   Dimethylallyl diphosphate + Isopentenyl diphosphate <-> Geranyl diphosphate + diphosphate(3-)  (intracellular)
   Genes: WPa_0757

12. Geranyl-diphosphate:isopentenyl-diphosphate geranyltrans-transferase (MNXR55607_i), EC 2.5.1.1, 2.5.1.10, 2.5.1.29
   Geranyl diphosphate + Isopentenyl diphosphate <-> diphosphate(3-) + Farnesyl diphosphate  (intracellular)
   Genes: WPa_0757 or MetaCyc_GHSW_771_MONOMER

13. (2E,6E)-farnesyl-diphosphate:isopentenyl-diphosphate cistransferase (adding 8 isopentenyl units) (MNXR55990_i), EC 2.5.1.31
   Farnesyl diphosphate + 8 Isopentenyl diphosphate <-> 8 diphosphate(3-) + Undecaprenyl diphosphate  (intracellular)
   Genes: WPa_0060 or MetaCyc_GHSW_61_MONOMER

14. (2E,6E)-farnesyl-diphosphate:isopentenyl-diphosphate farnesyltranstransferase (adding 5 isopentenyl units) (MNXR55805_i), EC 2.5.1.90
   Farnesyl diphosphate + 5 Isopentenyl diphosphate <-> 5 diphosphate(3-) + all-trans-Octaprenyl diphosphate  (intracellular)
   Genes: WPa_0524 or MetaCyc_GHSW_528_MONOMER

15. 1-Deoxy-D-xylulose-5-phosphate pyruvate-lyase (carboxylating) (MNXR1819_i), EC 2.2.1.7
   H(+) + pyruvate + D-glyceraldehyde 3-phosphate <-> CO(2) + 1-deoxy-D-xylulose 5-phosphate(2-)  (intracellular)

Genes: WPa_0113, MetaCyc_GHSW_114_MONOMER, WPa_0969, WPa_0174, MetaCyc_GHSW_176_MONOMER, WPa_0196, MetaCyc_GHSW_198_MONOMER, WPa_0811, MetaCyc_GHSW_826_MONOMER, WPa_0757, MetaCyc_GHSW_771_MONOMER, WPa_0060, MetaCyc_GHSW_61_MONOMER, WPa_0524, MetaCyc_GHSW_528_MONOMER